One subsystem of Path2Models BMID000000141398, a genome-scale metabolic model of Prevotella denticola (strain F0289): 13 reactions and 15 genes.
The model assigns no subsystems; reactions are grouped by the KEGG pathway of their KEGG reaction, so a group may be only a fragment of its pathway. Arrows are two-way because the pipeline did not curate directions.

1. L-Glutamate:ammonia ligase (ADP-forming), EC 6.3.1.2
   H(+) + L-glutamine zwitterion + ADP + phosphate <=> NH4(+) + ATP + L-glutamate  (intracellular)
   Genes: HMPREF9137_0797 or HMPREF9137_1467

2. L-Glutamate:NADP+ oxidoreductase (transaminating), EC 1.4.1.13
   H(+) + 2-oxoglutarate + L-glutamine zwitterion + NADPH <=> NADP(+) + 2 L-glutamate  (intracellular)
   Genes: HMPREF9137_0111 or HMPREF9137_1402 or HMPREF9137_1979 or HMPREF9137_2199 or HMPREF9137_2312 or MetaCyc_GHQS_111_MONOMER

3. L-glutamate:NAD+ oxidoreductase (transaminating), EC 1.4.1.14
   H(+) + NADH(2-) + 2-oxoglutarate + L-glutamine zwitterion <=> NAD(+) + 2 L-glutamate  (intracellular)
   Genes: HMPREF9137_0111 or HMPREF9137_1402 or HMPREF9137_1979 or HMPREF9137_2199 or HMPREF9137_2312

4. L-Glutamate:NADP+ oxidoreductase (deaminating), EC 1.4.1.13, 1.4.1.2, 1.4.1.3, 1.4.1.4
   H2O + NADP(+) + L-glutamate <=> H(+) + NH4(+) + 2-oxoglutarate + NADPH  (intracellular)
   Genes: HMPREF9137_1402 or HMPREF9137_2199 or HMPREF9137_0111 or HMPREF9137_1979 or HMPREF9137_2312 or MetaCyc_GHQS_111_MONOMER or MetaCyc_GHQS_1401_MONOMER

5. L-glutamate:NAD+ oxidoreductase (deaminating), EC 1.4.1.2, 1.4.1.3, 1.4.1.4
   H2O + NAD(+) + L-glutamate <=> H(+) + NADH(2-) + NH4(+) + 2-oxoglutarate  (intracellular)
   Genes: HMPREF9137_1402 or HMPREF9137_2199 or HMPREF9137_0111 or HMPREF9137_1979 or HMPREF9137_2312 or MetaCyc_GHQS_2197_MONOMER

6. NIRBD-RXN.c, EC 1.6.6.-, 1.7.1.4
   5 H(+) + 3 NADH(2-) + nitrite <=> NH4(+) + 2 H2O + 3 NAD(+)  (intracellular)
   Genes: HMPREF9137_1264 or HMPREF9137_1265

7. ammonia:NAD+ oxidoreductase, EC 1.7.1.10, 1.7.99.1
   2 H(+) + NADH(2-) + hydroxylamine <=> NH4(+) + H2O + NAD(+)  (intracellular)
   Genes: MetaCyc_GHQS_1291_MONOMER

8. ammonia:ferricytochrome-c oxidoreductase, EC 1.7.2.2
   6 H(+) + nitrite + 6 ferrocytochrome c <=> NH4(+) + 2 H2O + 6 ferricytochrome c  (intracellular)
   Genes: HMPREF9137_1264 or HMPREF9137_1265

9. nitrogen:ferricytochrome-c oxidoreductase (N2O-forming), EC 1.7.2.4
   H2O + 2 ferricytochrome c + dinitrogen <=> 2 H(+) + 2 ferrocytochrome c + dinitrogen oxide  (intracellular)
   Genes: HMPREF9137_0507

10. Reduced flavodoxin:dinitrogen oxidoreductase (ATP-hydrolysing), EC 1.19.6.1
   H2O + ATP + 6 a reduced flavodoxin + dinitrogen <=> 2 NH4(+) + 6 an oxidized flavodoxin + ADP + phosphate  (intracellular)
   Genes: HMPREF9137_1463

11. reduced ferredoxin:dinitrogen oxidoreductase (ATP-hydrolysing), EC 1.18.6.1
   8 H(+) + 8 reduced ferredoxin + 16 H2O + 16 ATP + dinitrogen <=> 2 NH4(+) + 8 oxidized ferredoxin + 16 ADP + 16 phosphate + H2  (intracellular)
   Genes: HMPREF9137_1463

12. Ammonia:ferredoxin oxidoreductase, EC 1.7.7.1
   7 H(+) + nitrite + 6 reduced ferredoxin <=> NH4(+) + 6 oxidized ferredoxin + 2 H2O  (intracellular)
   Genes: HMPREF9137_1264 or HMPREF9137_1265

13. Nitrite reductase (NAD(P)H), EC 1.7.1.4
   5 H(+) + nitrite + 3 NADPH <=> NH4(+) + 2 H2O + 3 NADP(+)  (intracellular)
   Genes: HMPREF9137_1264 or HMPREF9137_1265

Subsystem: Nitrogen metabolism